# Metabolic pathways - Burkholderia thailandensis USAMRU Malaysia #20 (part 3 of 9)
KEGG pathway bthm01100
Organism: Burkholderia thailandensis USAMRU Malaysia #20 (Prokaryotes > Bacteria > Betaproteobacteria > Burkholderia)
Derived from the reference map by orthology, which does not show that the pathway is active here.
Only part of this genome's gene assignments is listed here.

[PreQ1 biosynthesis, GTP => 7-Aminomethyl-7-deazaguanine (module M00988, complete in this genome)]
7) 7-Carboxy-7-carbaguanine <=> 7-Cyano-7-carbaguanine. 2 ATP + Ammonia + 7-Carboxy-7-carbaguanine <=> 2 AMP + 2 Diphosphate + 7-Cyano-7-carbaguanine (R09978, EC 6.3.4.20). Catalysed by 7-cyano-7-deazaguanine synthase: queC (BTRA_438).
8) 7-Cyano-7-carbaguanine <=> 7-Aminomethyl-7-carbaguanine. 7-Aminomethyl-7-carbaguanine + 2 NADP+ <=> 7-Cyano-7-carbaguanine + 2 NADPH + 2 H+ (R07605, EC 1.7.1.13). Catalysed by 7-cyano-7-deazaguanine reductase: queF (BTRA_29).

[Shikimate pathway, phosphoenolpyruvate + erythrose-4P => chorismate (module M00022, complete in this genome)]
1) Phosphoenolpyruvate + D-Erythrose 4-phosphate <=> 2-Dehydro-3-deoxy-D-arabino-heptonate 7-phosphate. Phosphoenolpyruvate + D-Erythrose 4-phosphate + H2O <=> 2-Dehydro-3-deoxy-D-arabino-heptonate 7-phosphate + Orthophosphate (R01826, EC 2.5.1.54). Catalysed by 3-deoxy-7-phosphoheptulonate synthase: BTRA_1195, BTRA_4505.
2) 2-Dehydro-3-deoxy-D-arabino-heptonate 7-phosphate <=> 3-Dehydroquinate. 2-Dehydro-3-deoxy-D-arabino-heptonate 7-phosphate <=> 3-Dehydroquinate + Orthophosphate (R03083, EC 4.2.3.4). Catalysed by 3-dehydroquinate synthase: aroB (BTRA_862).
3) 3-Dehydroquinate <=> 3-Dehydroshikimate. 3-Dehydroquinate <=> 3-Dehydroshikimate + H2O (R03084, EC 4.2.1.10). Catalysed by 3-dehydroquinate dehydratase II: aroQ (BTRA_1068), aroQ (BTRA_4729).
4) 3-Dehydroshikimate <=> Shikimate. Shikimate + NADP+ <=> 3-Dehydroshikimate + NADPH + H+ (R02413, EC 1.1.1.25). Catalysed by shikimate dehydrogenase: aroE (BTRA_1074).
5) Shikimate <=> Shikimate 3-phosphate. ATP + Shikimate <=> ADP + Shikimate 3-phosphate (R02412, EC 2.7.1.71). Catalysed by shikimate kinase: BTRA_861.
6) Shikimate 3-phosphate <=> 5-O-(1-Carboxyvinyl)-3-phosphoshikimate. Phosphoenolpyruvate + Shikimate 3-phosphate <=> Orthophosphate + 5-O-(1-Carboxyvinyl)-3-phosphoshikimate (R03460, EC 2.5.1.19). Catalysed by 3-phosphoshikimate 1-carboxyvinyltransferase: aroA (BTRA_1554).
7) 5-O-(1-Carboxyvinyl)-3-phosphoshikimate <=> Chorismate. 5-O-(1-Carboxyvinyl)-3-phosphoshikimate <=> Chorismate + Orthophosphate (R01714, EC 4.2.3.5). Catalysed by chorismate synthase: aroC (BTRA_2563).

[Betaine degradation, bacteria, betaine => pyruvate (module M00975, complete in this genome)]
1) Betaine <=> N,N-Dimethylglycine. Betaine + NADH + H+ + Oxygen <=> N,N-Dimethylglycine + NAD+ + Formaldehyde + H2O (R13016, EC 1.14.13.251). Catalysed by glycine betaine monooxygenase A: BTRA_3823; glycine betaine monooxygenase B: BTRA_3824.
2) N,N-Dimethylglycine <=> Sarcosine. N,N-Dimethylglycine + 2 Oxidized ferredoxin + H2O <=> Sarcosine + Formaldehyde + 2 Reduced ferredoxin + 2 H+ (R13028, EC 1.5.7.3). Catalysed by N,N-dimethylglycine/sarcosine dehydrogenase: BTRA_3819; N,N-dimethylglycine/sarcosine dehydrogenase ferredoxin subunit: BTRA_3820; N,N-dimethylglycine/sarcosine catabolism electron transfer flavoprotein subunit alpha: BTRA_3821; N,N-dimethylglycine/sarcosine catabolism electron transfer flavoprotein subunit beta: BTRA_3822.
3) Sarcosine <=> Glycine. Sarcosine + H2O + Oxygen <=> Glycine + Formaldehyde + Hydrogen peroxide (R00610, EC 1.5.3.1). Catalysed by sarcosine oxidase, subunit alpha: BTRA_3787; sarcosine oxidase, subunit beta: BTRA_3785; sarcosine oxidase, subunit delta: soxD (BTRA_3786); sarcosine oxidase, subunit gamma: BTRA_3788. Alternatively: Sarcosine + Tetrahydrofolate + Oxygen <=> Glycine + 5,10-Methylenetetrahydrofolate + Hydrogen peroxide (R12967, EC 1.5.3.24). Catalysed by sarcosine oxidase, subunit alpha: BTRA_3787; sarcosine oxidase, subunit beta: BTRA_3785; sarcosine oxidase, subunit delta: soxD; sarcosine oxidase, subunit gamma: BTRA_3788. Alternatively: Sarcosine + 2 Oxidized ferredoxin + H2O <=> Glycine + Formaldehyde + 2 Reduced ferredoxin + 2 H+ (R13029, EC 1.5.7.3). Catalysed by N,N-dimethylglycine/sarcosine dehydrogenase: BTRA_3819; N,N-dimethylglycine/sarcosine dehydrogenase ferredoxin subunit: BTRA_3820; N,N-dimethylglycine/sarcosine catabolism electron transfer flavoprotein subunit alpha: BTRA_3821; N,N-dimethylglycine/sarcosine catabolism electron transfer flavoprotein subunit beta: BTRA_3822.
4) Glycine <=> L-Serine. 5,10-Methylenetetrahydrofolate + Glycine + H2O <=> Tetrahydrofolate + L-Serine (R00945, EC 2.1.2.1). Catalysed by glycine hydroxymethyltransferase: BTRA_1278, glyA2 (BTRA_3816).
5) L-Serine <=> Pyruvate. L-Serine <=> Pyruvate + Ammonia (R00220, EC 4.3.1.17, 4.3.1.19). Catalysed by L-serine dehydratase: BTRA_3784, BTRA_630; threonine dehydratase: psdht (BTRA_2048), ilvA (BTRA_28), ilvA (BTRA_4488).

[UDP-MurNAc biosynthesis, Fru-6P => UDP-MurNAc (module M00995, complete in this genome)]
1) D-Fructose 6-phosphate <=> D-Glucosamine 6-phosphate. L-Glutamine + D-Fructose 6-phosphate <=> L-Glutamate + D-Glucosamine 6-phosphate (R00768, EC 2.6.1.16). Catalysed by glutamine---fructose-6-phosphate transaminase (isomerizing): BTRA_132, glmS (BTRA_288), glmS (BTRA_5405).
2) D-Glucosamine 6-phosphate <=> alpha-D-Glucosamine 1-phosphate. alpha-D-Glucosamine 1-phosphate <=> D-Glucosamine 6-phosphate (R02060, EC 5.4.2.10). Catalysed by phosphoglucosamine mutase: glmM (BTRA_2780).
3) alpha-D-Glucosamine 1-phosphate <=> N-Acetyl-alpha-D-glucosamine 1-phosphate. Acetyl-CoA + alpha-D-Glucosamine 1-phosphate <=> CoA + N-Acetyl-alpha-D-glucosamine 1-phosphate (R05332, EC 2.3.1.157). Catalysed by bifunctional UDP-N-acetylglucosamine pyrophosphorylase / glucosamine-1-phosphate N-acetyltransferase: glmU (BTRA_287).
4) N-Acetyl-alpha-D-glucosamine 1-phosphate <=> UDP-N-acetyl-alpha-D-glucosamine. UTP + N-Acetyl-alpha-D-glucosamine 1-phosphate <=> Diphosphate + UDP-N-acetyl-alpha-D-glucosamine (R00416, EC 2.7.7.23). Catalysed by bifunctional UDP-N-acetylglucosamine pyrophosphorylase / glucosamine-1-phosphate N-acetyltransferase: glmU.
5) UDP-N-acetyl-alpha-D-glucosamine <=> UDP-N-acetyl-3-(1-carboxyvinyl)-D-glucosamine. Phosphoenolpyruvate + UDP-N-acetyl-alpha-D-glucosamine <=> UDP-N-acetyl-3-(1-carboxyvinyl)-D-glucosamine + Orthophosphate (R00660, EC 2.5.1.7). Catalysed by UDP-N-acetylglucosamine 1-carboxyvinyltransferase: BTRA_4267, murA (BTRA_889).
6) UDP-N-acetyl-3-(1-carboxyvinyl)-D-glucosamine <=> UDP-N-acetylmuramate. UDP-N-acetylmuramate + NAD+ <=> UDP-N-acetyl-3-(1-carboxyvinyl)-D-glucosamine + NADH + H+ (R03191, EC 1.3.1.98). Catalysed by UDP-N-acetylmuramate dehydrogenase: murB (BTRA_3285). Alternatively: UDP-N-acetylmuramate + NADP+ <=> UDP-N-acetyl-3-(1-carboxyvinyl)-D-glucosamine + NADPH + H+ (R03192, EC 1.3.1.98). Catalysed by UDP-N-acetylmuramate dehydrogenase: murB.

[Tryptophan biosynthesis, chorismate => tryptophan (module M00023, complete in this genome)]
1) Chorismate <=> Anthranilate. Chorismate + Ammonia <=> Anthranilate + Pyruvate + H2O (R00985, EC 4.1.3.27). Catalysed by anthranilate synthase component I: trpE (BTRA_989); anthranilate synthase component II: BTRA_988. Alternatively: Chorismate + L-Glutamine <=> Anthranilate + Pyruvate + L-Glutamate (R00986, EC 4.1.3.27). Catalysed by anthranilate synthase component I: trpE; anthranilate synthase component II: BTRA_988.
2) Anthranilate <=> N-(5-Phospho-D-ribosyl)anthranilate. N-(5-Phospho-D-ribosyl)anthranilate + Diphosphate <=> Anthranilate + 5-Phospho-alpha-D-ribose 1-diphosphate (R01073, EC 2.4.2.18). Catalysed by anthranilate phosphoribosyltransferase: trpD (BTRA_987).
3) N-(5-Phospho-D-ribosyl)anthranilate <=> 1-(2-Carboxyphenylamino)-1-deoxy-D-ribulose 5-phosphate (R03509, EC 5.3.1.24). Catalysed by phosphoribosylanthranilate isomerase: BTRA_5732.
4) 1-(2-Carboxyphenylamino)-1-deoxy-D-ribulose 5-phosphate <=> Indoleglycerol phosphate. 1-(2-Carboxyphenylamino)-1-deoxy-D-ribulose 5-phosphate <=> Indoleglycerol phosphate + CO2 + H2O (R03508, EC 4.1.1.48). Catalysed by indole-3-glycerol phosphate synthase: BTRA_986.
5) Indoleglycerol phosphate <=> L-Tryptophan. L-Serine + Indoleglycerol phosphate <=> L-Tryptophan + D-Glyceraldehyde 3-phosphate + H2O (R02722, EC 4.2.1.20). Catalysed by tryptophan synthase alpha chain: trpA (BTRA_3469); tryptophan synthase beta chain: trpB (BTRA_5733).

[Ornithine biosynthesis, glutamate => ornithine (module M00028, complete in this genome)]
1) L-Glutamate <=> N-Acetyl-L-glutamate. Acetyl-CoA + L-Glutamate <=> CoA + N-Acetyl-L-glutamate (R00259, EC 2.3.1.1). Catalysed by glutamate N-acetyltransferase / amino-acid N-acetyltransferase: argJ (BTRA_1032); amino-acid N-acetyltransferase: argA (BTRA_1762).
2) N-Acetyl-L-glutamate <=> N-Acetyl-L-glutamate 5-phosphate. ATP + N-Acetyl-L-glutamate <=> ADP + N-Acetyl-L-glutamate 5-phosphate (R02649, EC 2.7.2.8). Catalysed by acetylglutamate kinase: argB (BTRA_415).
3) N-Acetyl-L-glutamate 5-phosphate <=> N-Acetyl-L-glutamate 5-semialdehyde. N-Acetyl-L-glutamate 5-semialdehyde + Orthophosphate + NADP+ <=> N-Acetyl-L-glutamate 5-phosphate + NADPH + H+ (R03443, EC 1.2.1.38). Catalysed by N-acetyl-gamma-glutamyl-phosphate reductase: argC (BTRA_767).
4) N-Acetyl-L-glutamate 5-semialdehyde <=> N-Acetylornithine. N-Acetylornithine + 2-Oxoglutarate <=> N-Acetyl-L-glutamate 5-semialdehyde + L-Glutamate (R02283, EC 2.6.1.11). Catalysed by acetylornithine/N-succinyldiaminopimelate aminotransferase: argD.
5) N-Acetylornithine <=> L-Ornithine. N-Acetylornithine + H2O <=> Acetate + L-Ornithine (R00669, EC 3.5.1.16). Catalysed by acetylornithine deacetylase: argE (BTRA_2049). Alternatively: N-Acetylornithine + L-Glutamate <=> L-Ornithine + N-Acetyl-L-glutamate (R02282, EC 2.3.1.35). Catalysed by glutamate N-acetyltransferase / amino-acid N-acetyltransferase: argJ.

[Glyoxylate cycle (module M00012, complete in this genome)]
1) Acetyl-CoA + Oxaloacetate <=> Citrate. Reaction R00351 (BTRA_3263, gltA, BTRA_4865), as in step 1 of module M00009.
2) Citrate <=> cis-Aconitate. Reaction R01325 (acnA), as in step 2 of module M00009.
3) cis-Aconitate <=> Isocitrate. Reaction R01900 (acnA), as in step 2 of module M00009.
4) Isocitrate <=> Glyoxylate. Isocitrate <=> Succinate + Glyoxylate (R00479, EC 4.1.3.1). Catalysed by isocitrate/methylisocitrate lyase: aceA.
5) Acetyl-CoA + Glyoxylate <=> (S)-Malate. (S)-Malate + CoA <=> Acetyl-CoA + H2O + Glyoxylate (R00472, EC 2.3.3.9). Catalysed by malate synthase: aceB (BTRA_1958), glcB (BTRA_4732).
6) (S)-Malate <=> Oxaloacetate. Reaction R00342 (mdh), as in step 10 of module M00009.

[Threonine biosynthesis, aspartate => homoserine => threonine (module M00018, complete in this genome)]
1) L-Aspartate <=> 4-Phospho-L-aspartate. Reaction R00480 (BTRA_1909), as in step 1 of module M00016.
2) 4-Phospho-L-aspartate <=> L-Aspartate 4-semialdehyde. Reaction R02291 (asd), as in step 2 of module M00016.
3) L-Aspartate 4-semialdehyde <=> L-Homoserine. L-Homoserine + NAD+ <=> L-Aspartate 4-semialdehyde + NADH + H+ (R01773, EC 1.1.1.3). Catalysed by homoserine dehydrogenase: BTRA_2157. Alternatively: L-Homoserine + NADP+ <=> L-Aspartate 4-semialdehyde + NADPH + H+ (R01775, EC 1.1.1.3). Catalysed by homoserine dehydrogenase: BTRA_2157.
4) L-Homoserine <=> O-Phospho-L-homoserine. ATP + L-Homoserine <=> ADP + O-Phospho-L-homoserine (R01771, EC 2.7.1.39). Catalysed by homoserine kinase type II: thrB (BTRA_5657).
5) O-Phospho-L-homoserine <=> L-Threonine. O-Phospho-L-homoserine + H2O <=> L-Threonine + Orthophosphate (R01466, EC 4.2.3.1). Catalysed by threonine synthase: thrC (BTRA_2158).

[Pyrimidine deoxyribonucleotide biosynthesis, UDP => dTTP (module M00938, complete in this genome)]
1) UDP <=> dUDP. Reaction R02018 (BTRA_1058, BTRA_4609, BTRA_4991, BTRA_1059), as in step 7 of module M00053.
2) dUDP <=> dUTP. Reaction R02331 (BTRA_2189), as in step 8 of module M00053.
3) dUTP <=> dUMP. dUTP + H2O <=> dUMP + Diphosphate (R02100, EC 3.6.1.23). Catalysed by dUTP diphosphatase: dut (BTRA_3248).
4) dUMP <=> dTMP. dUMP + 5,10-Methylenetetrahydrofolate <=> Dihydrofolate + dTMP (R02101, EC 2.1.1.45). Catalysed by thymidylate synthase: thyA (BTRA_1598), BTRA_4329.
5) dTMP <=> dTDP. ATP + dTMP <=> ADP + dTDP (R02094, EC 2.7.4.9). Catalysed by dTMP kinase: tmk (BTRA_2115).
6) dTDP <=> dTTP. ATP + dTDP <=> ADP + dTTP (R02093, EC 2.7.4.6). Catalysed by nucleoside-diphosphate kinase: BTRA_2189.

[Adenine ribonucleotide degradation, AMP => Urate (module M00958, complete in this genome)]
1) AMP <=> IMP. Reaction R00181.
2) IMP <=> Inosine. IMP + H2O <=> Inosine + Orthophosphate (R01126, EC 3.1.3.5). Catalysed by 5'/3'-nucleotidase: surE (BTRA_2181).
3) From the substrate of step 1: AMP <=> Adenosine. AMP + H2O <=> Adenosine + Orthophosphate (R00183, EC 3.1.3.5). Catalysed by 5'/3'-nucleotidase: surE.
4) Adenosine <=> Inosine. Adenosine + H2O <=> Inosine + Ammonia (R01560, EC 3.5.4.4). Catalysed by purine-nucleoside/S-methyl-5'-thioadenosine phosphorylase / adenosine deaminase: BTRA_2212.
5) Inosine <=> Hypoxanthine. Inosine + Orthophosphate <=> Hypoxanthine + alpha-D-Ribose 1-phosphate (R01863, EC 2.4.2.1). Catalysed by purine-nucleoside/S-methyl-5'-thioadenosine phosphorylase / adenosine deaminase: BTRA_2212.
6) Hypoxanthine <=> Xanthine. Hypoxanthine + NAD+ + H2O <=> Xanthine + NADH + H+ (R01768, EC 1.17.1.4). Catalysed by xanthine dehydrogenase small subunit: xdhA (BTRA_1309); xanthine dehydrogenase large subunit: xdhB (BTRA_1310).
7) Xanthine <=> Urate. Xanthine + NAD+ + H2O <=> Urate + NADH + H+ (R02103, EC 1.17.1.4). Catalysed by xanthine dehydrogenase small subunit: xdhA; xanthine dehydrogenase large subunit: xdhB.

[Guanine ribonucleotide biosynthesis, IMP => GDP,GTP (module M00050, complete in this genome)]
1) IMP <=> Xanthosine 5'-phosphate. IMP + NAD+ + H2O <=> Xanthosine 5'-phosphate + NADH + H+ (R01130, EC 1.1.1.205). Catalysed by IMP dehydrogenase: guaB (BTRA_2021).
2) Xanthosine 5'-phosphate <=> GMP. ATP + Xanthosine 5'-phosphate + Ammonia <=> AMP + Diphosphate + GMP (R01230, EC 6.3.5.2). Catalysed by GMP synthase (glutamine-hydrolysing): guaA (BTRA_2023), BTRA_544. Alternatively: ATP + Xanthosine 5'-phosphate + L-Glutamine + H2O <=> AMP + Diphosphate + GMP + L-Glutamate (R01231, EC 6.3.5.2). Catalysed by GMP synthase (glutamine-hydrolysing): guaA, BTRA_544.
3) GMP <=> GDP. ATP + GMP <=> ADP + GDP (R00332, EC 2.7.4.8). Catalysed by guanylate kinase: gmk (BTRA_1489).
4) GDP <=> GTP. ATP + GDP <=> ADP + GTP (R00330, EC 2.7.4.6). Catalysed by nucleoside-diphosphate kinase: BTRA_2189.

[Pyrimidine ribonucleotide biosynthesis, UMP => UDP/UTP,CDP/CTP (module M00052, complete in this genome)]
1) UMP <=> UDP. ATP + UMP <=> ADP + UDP (R00158, EC 2.7.4.22). Catalysed by uridylate kinase: pyrH (BTRA_1994).
2) UDP <=> UTP. ATP + UDP <=> ADP + UTP (R00156, EC 2.7.4.6). Catalysed by nucleoside-diphosphate kinase: BTRA_2189.
3) UTP <=> CTP. ATP + UTP + Ammonia <=> ADP + Orthophosphate + CTP (R00571, EC 6.3.4.2). Catalysed by CTP synthase: pyrG (BTRA_1817). Alternatively: ATP + UTP + L-Glutamine + H2O <=> ADP + Orthophosphate + CTP + L-Glutamate (R00573, EC 6.3.4.2). Catalysed by CTP synthase: pyrG.
4) CTP <=> CDP. ATP + CDP <=> ADP + CTP (R00570, EC 2.7.4.6). Catalysed by nucleoside-diphosphate kinase: BTRA_2189.

[ADP-LDmanHep biosynthesis, sedoheptulose-7P => ADP-LDmanHep (module M00064, complete in this genome)]
1) Sedoheptulose 7-phosphate <=> D-glycero-beta-D-manno-Heptose 7-phosphate (R05645, EC 5.3.1.28). Catalysed by D-sedoheptulose 7-phosphate isomerase: gmhA (BTRA_727).
2) D-glycero-beta-D-manno-Heptose 7-phosphate <=> D-glycero-beta-D-manno-Heptose 1,7-bisphosphate. ATP + D-glycero-beta-D-manno-Heptose 7-phosphate <=> ADP + D-glycero-beta-D-manno-Heptose 1,7-bisphosphate (R05646, EC 2.7.1.167). Catalysed by D-glycero-beta-D-manno-heptose-7-phosphate kinase: rfaE (BTRA_1561).
3) D-glycero-beta-D-manno-Heptose 1,7-bisphosphate <=> D-glycero-beta-D-manno-Heptose 1-phosphate. D-glycero-beta-D-manno-Heptose 1,7-bisphosphate + H2O <=> D-glycero-beta-D-manno-Heptose 1-phosphate + Orthophosphate (R05647, EC 3.1.3.82). Catalysed by D-glycero-D-manno-heptose 1,7-bisphosphate phosphatase: BTRA_3460.
4) D-glycero-beta-D-manno-Heptose 1-phosphate <=> ADP-D-glycero-beta-D-manno-heptose. ATP + D-glycero-beta-D-manno-Heptose 1-phosphate <=> Diphosphate + ADP-D-glycero-beta-D-manno-heptose (R05644, EC 2.7.7.70). Catalysed by D-glycero-beta-D-manno-heptose 1-phosphate adenylyltransferase: rfaE (BTRA_212).
5) ADP-D-glycero-beta-D-manno-heptose <=> ADP-L-glycero-beta-D-manno-heptose (R05176, EC 5.1.3.20). Catalysed by ADP-L-glycero-D-manno-heptose 6-epimerase: rfaD (BTRA_1562).

[Tyrosine degradation, tyrosine => homogentisate (module M00044, complete in this genome)]
1) L-Tyrosine <=> 3-(4-Hydroxyphenyl)pyruvate. L-Tyrosine + 2-Oxoglutarate <=> 3-(4-Hydroxyphenyl)pyruvate + L-Glutamate (R00734, EC 2.6.1.57, 2.6.1.9). Catalysed by histidinol-phosphate aminotransferase: hisC; aromatic-amino-acid transaminase: tyrB (BTRA_4088), BTRA_4706, tyrB (BTRA_4957).
2) 3-(4-Hydroxyphenyl)pyruvate <=> Homogentisate. 3-(4-Hydroxyphenyl)pyruvate + Oxygen <=> Homogentisate + CO2 (R02521, EC 1.13.11.27). Catalysed by 4-hydroxyphenylpyruvate dioxygenase: BTRA_4408, hppD (BTRA_774).
3) Homogentisate <=> 4-Maleylacetoacetate. Homogentisate + Oxygen <=> 4-Maleylacetoacetate (R02519, EC 1.13.11.5). Catalysed by homogentisate 1,2-dioxygenase: hmgA (BTRA_1298).
4) 4-Maleylacetoacetate <=> 4-Fumarylacetoacetate (R03181, EC 5.2.1.2). Catalysed by maleylacetoacetate isomerase: maiA (BTRA_113).
5) 4-Fumarylacetoacetate <=> Acetoacetate + Fumarate. Acetoacetate + Fumarate <=> 4-Fumarylacetoacetate + H2O (R01364, EC 3.7.1.2). Catalysed by fumarylacetoacetase: fahA (BTRA_1299); fumarylacetoacetate (FAA) hydrolase: BTRA_217.

[Histidine degradation, histidine => N-formiminoglutamate => glutamate (module M00045, complete in this genome)]
1) L-Histidine <=> Urocanate. L-Histidine <=> Urocanate + Ammonia (R01168, EC 4.3.1.3). Catalysed by histidine ammonia-lyase: hutH (BTRA_1738).
2) Urocanate <=> 4-Imidazolone-5-propanoate. 4-Imidazolone-5-propanoate <=> Urocanate + H2O (R02914, EC 4.2.1.49). Catalysed by urocanate hydratase: hutU (BTRA_1740).
3) 4-Imidazolone-5-propanoate <=> N-Formimino-L-glutamate. 4-Imidazolone-5-propanoate + H2O <=> N-Formimino-L-glutamate (R02288, EC 3.5.2.7). Catalysed by imidazolonepropionase: hutI (BTRA_1742).
4) N-Formimino-L-glutamate <=> N-Formyl-L-glutamate. N-Formimino-L-glutamate + H2O <=> N-Formyl-L-glutamate + Ammonia (R02286, EC 3.5.3.13). Catalysed by formimidoylglutamate deiminase: hutF (BTRA_1743).
5) N-Formyl-L-glutamate <=> L-Glutamate. N-Formyl-L-glutamate + H2O <=> Formate + L-Glutamate (R00525, EC 3.5.1.68). Catalysed by N-formylglutamate deformylase: hutG (BTRA_1744).

[Pantothenate biosynthesis, valine/L-aspartate => pantothenate (module M00119, complete in this genome)]
1) L-Valine <=> 3-Methyl-2-oxobutanoic acid. Reaction R01214 (ilvE), as in step 5 of module M00019.
2) 3-Methyl-2-oxobutanoic acid <=> 2-Dehydropantoate. 5,10-Methylenetetrahydrofolate + 3-Methyl-2-oxobutanoic acid + H2O <=> Tetrahydrofolate + 2-Dehydropantoate (R01226, EC 2.1.2.11). Catalysed by 3-methyl-2-oxobutanoate hydroxymethyltransferase: panB (BTRA_1210).
3) 2-Dehydropantoate <=> (R)-Pantoate. (R)-Pantoate + NADP+ <=> 2-Dehydropantoate + NADPH + H+ (R02472, EC 1.1.1.169). Catalysed by 2-dehydropantoate 2-reductase: BTRA_2077, BTRA_3267, BTRA_3309.
4) New starting compound: L-Aspartate <=> beta-Alanine. L-Aspartate <=> beta-Alanine + CO2 (R00489, EC 4.1.1.11). Catalysed by aspartate 1-decarboxylase: panD (BTRA_3170).
5) (R)-Pantoate + beta-Alanine <=> Pantothenate. ATP + (R)-Pantoate + beta-Alanine <=> AMP + Diphosphate + Pantothenate (R02473, EC 6.3.2.1). Catalysed by pantoate--beta-alanine ligase: panC (BTRA_3169).

[Coenzyme A biosynthesis, pantothenate => CoA (module M00120, complete in this genome)]
1) Pantothenate <=> D-4'-Phosphopantothenate. ATP + Pantothenate <=> ADP + D-4'-Phosphopantothenate (R03018, EC 2.7.1.33). Catalysed by type III pantothenate kinase: coaX (BTRA_210).
2) D-4'-Phosphopantothenate <=> (R)-4'-Phosphopantothenoyl-L-cysteine. CTP + D-4'-Phosphopantothenate + L-Cysteine <=> CMP + Diphosphate + (R)-4'-Phosphopantothenoyl-L-cysteine (R04231, EC 6.3.2.5). Catalysed by phosphopantothenoylcysteine decarboxylase / phosphopantothenate---cysteine ligase: coaBC (BTRA_3247).
3) (R)-4'-Phosphopantothenoyl-L-cysteine <=> Pantetheine 4'-phosphate. (R)-4'-Phosphopantothenoyl-L-cysteine <=> Pantetheine 4'-phosphate + CO2 (R03269, EC 4.1.1.36). Catalysed by phosphopantothenoylcysteine decarboxylase / phosphopantothenate---cysteine ligase: coaBC.
4) Pantetheine 4'-phosphate <=> Dephospho-CoA. ATP + Pantetheine 4'-phosphate <=> Diphosphate + Dephospho-CoA (R03035, EC 2.7.7.3). Catalysed by pantetheine-phosphate adenylyltransferase: coaD (BTRA_110).
5) Dephospho-CoA <=> CoA. ATP + Dephospho-CoA <=> ADP + CoA (R00130, EC 2.7.1.24). Catalysed by dephospho-CoA kinase: coaE (BTRA_1037).

[Biotin biosynthesis, pimeloyl-ACP/CoA => biotin (module M00123, complete in this genome)]
1) Pimeloyl-[acyl-carrier protein] <=> 8-Amino-7-oxononanoate. Pimeloyl-[acyl-carrier protein] + L-Alanine <=> 8-Amino-7-oxononanoate + Acyl-carrier protein + CO2 (R10124, EC 2.3.1.47). Catalysed by 8-amino-7-oxononanoate synthase: bioF (BTRA_240).
2) New starting compound: Pimeloyl-CoA <=> 8-Amino-7-oxononanoate. Pimeloyl-CoA + L-Alanine <=> 8-Amino-7-oxononanoate + CoA + CO2 (R03210, EC 2.3.1.47). Catalysed by 8-amino-7-oxononanoate synthase: bioF.
3) 8-Amino-7-oxononanoate <=> 7,8-Diaminononanoate. S-Adenosyl-L-methionine + 8-Amino-7-oxononanoate <=> S-Adenosyl-4-methylthio-2-oxobutanoate + 7,8-Diaminononanoate (R03231, EC 2.6.1.62). Catalysed by adenosylmethionine---8-amino-7-oxononanoate aminotransferase: bioA (BTRA_239).
4) 7,8-Diaminononanoate <=> Dethiobiotin. ATP + 7,8-Diaminononanoate + CO2 <=> ADP + Orthophosphate + Dethiobiotin (R03182, EC 6.3.3.3). Catalysed by dethiobiotin synthetase: bioD (BTRA_241).
5) Dethiobiotin <=> Biotin. Dethiobiotin + Sulfur donor + 2 S-Adenosyl-L-methionine + 2 e- + 2 H+ <=> Biotin + 2 L-Methionine + 2 5'-Deoxyadenosine (R01078, EC 2.8.1.6). Catalysed by biotin synthase: bioB (BTRA_242).

[Homoprotocatechuate degradation, homoprotocatechuate => 2-oxohept-3-enedioate (module M00533, complete in this genome)]
1) 3,4-Dihydroxyphenylacetate <=> 2-Hydroxy-5-carboxymethylmuconate semialdehyde. 3,4-Dihydroxyphenylacetate + Oxygen <=> 2-Hydroxy-5-carboxymethylmuconate semialdehyde (R03303, EC 1.13.11.15). Catalysed by 3,4-dihydroxyphenylacetate 2,3-dioxygenase: hpaD (BTRA_3948).
2) 2-Hydroxy-5-carboxymethylmuconate semialdehyde <=> 5-Carboxymethyl-2-hydroxymuconate. 2-Hydroxy-5-carboxymethylmuconate semialdehyde + NAD+ + H2O <=> 5-Carboxymethyl-2-hydroxymuconate + NADH + H+ (R04418, EC 1.2.1.60). Catalysed by 5-carboxymethyl-2-hydroxymuconic-semialdehyde dehydrogenase: hpaE (BTRA_3947).
3) 5-Carboxymethyl-2-hydroxymuconate <=> 5-Carboxy-2-oxohept-3-enedioate (R04379, EC 5.3.3.10). Catalysed by 5-carboxymethyl-2-hydroxymuconate isomerase: hpcD (BTRA_3949).
4) 5-Carboxy-2-oxohept-3-enedioate <=> 2-Hydroxyhepta-2,4-dienedioate. 5-Carboxy-2-oxohept-3-enedioate <=> 2-Hydroxyhepta-2,4-dienedioate + CO2 (R04380, EC 4.1.1.68). Catalysed by 5-oxopent-3-ene-1,2,5-tricarboxylate decarboxylase / 2-hydroxyhepta-2,4-diene-1,7-dioate isomerase: hpaG (BTRA_3945), hpaG (BTRA_3946).
5) 2-Hydroxyhepta-2,4-dienedioate <=> 2-Oxohept-3-enedioate. 2-Oxohept-3-enedioate <=> 2-Hydroxyhepta-2,4-dienedioate (R04134, EC 5.3.3.-). Catalysed by 5-oxopent-3-ene-1,2,5-tricarboxylate decarboxylase / 2-hydroxyhepta-2,4-diene-1,7-dioate isomerase: hpaG.

[Galactonate degradation, De Ley-Doudoroff pathway, galactonate => glycerate-3P (module M00552, complete in this genome)]
1) D-Galactonate <=> 2-Dehydro-3-deoxy-D-galactonate. D-Galactonate <=> 2-Dehydro-3-deoxy-D-galactonate + H2O (R03033, EC 4.2.1.6). Catalysed by galactonate dehydratase: dgoD (BTRA_3433).
2) 2-Dehydro-3-deoxy-D-galactonate <=> 2-Dehydro-3-deoxy-6-phospho-D-galactonate. ATP + 2-Dehydro-3-deoxy-D-galactonate <=> ADP + 2-Dehydro-3-deoxy-6-phospho-D-galactonate (R03387, EC 2.7.1.58). Catalysed by 2-dehydro-3-deoxygalactonokinase: BTRA_1079.
3) 2-Dehydro-3-deoxy-6-phospho-D-galactonate <=> D-Glyceraldehyde 3-phosphate. 2-Dehydro-3-deoxy-6-phospho-D-galactonate <=> Pyruvate + D-Glyceraldehyde 3-phosphate (R01064, EC 4.1.2.21). Catalysed by 2-dehydro-3-deoxyphosphogalactonate aldolase: BTRA_1080.
4) D-Glyceraldehyde 3-phosphate <=> 3-Phospho-D-glyceroyl phosphate. Reaction R01061 (gap), as in step 6 of module M00001.
5) 3-Phospho-D-glyceroyl phosphate <=> 3-Phospho-D-glycerate. Reaction R01512 (BTRA_3353), as in step 7 of module M00001.

[Arginine succinyltransferase pathway, arginine => glutamate (module M00879, complete in this genome)]
1) L-Arginine <=> N2-Succinyl-L-arginine. Succinyl-CoA + L-Arginine <=> CoA + N2-Succinyl-L-arginine (R00832, EC 2.3.1.109). Catalysed by arginine N-succinyltransferase: aruF (BTRA_1693), astA (BTRA_1694).
2) N2-Succinyl-L-arginine <=> N2-Succinyl-L-ornithine. N2-Succinyl-L-arginine + 2 H2O <=> N2-Succinyl-L-ornithine + CO2 + 2 Ammonia (R04189, EC 3.5.3.23). Catalysed by succinylarginine dihydrolase: astB (BTRA_1696).
3) N2-Succinyl-L-ornithine <=> N-Succinyl-L-glutamate 5-semialdehyde. N2-Succinyl-L-ornithine + 2-Oxoglutarate <=> N-Succinyl-L-glutamate 5-semialdehyde + L-Glutamate (R04217, EC 2.6.1.81). Catalysed by succinylornithine aminotransferase: astC (BTRA_1692).
4) N-Succinyl-L-glutamate 5-semialdehyde <=> N-Succinyl-L-glutamate. N-Succinyl-L-glutamate 5-semialdehyde + NAD+ + H2O <=> N-Succinyl-L-glutamate + NADH + H+ (R05049, EC 1.2.1.71). Catalysed by succinylglutamic semialdehyde dehydrogenase: astD (BTRA_1695).
5) N-Succinyl-L-glutamate <=> L-Glutamate. N-Succinyl-L-glutamate + H2O <=> L-Glutamate + Succinate (R00411, EC 3.5.1.96). Catalysed by succinylglutamate desuccinylase: astE (BTRA_1697).

[Molybdenum cofactor biosynthesis, GTP => molybdenum cofactor (module M00880, complete in this genome)]
1) GTP <=> (8S)-3',8-Cyclo-7,8-dihydroguanosine 5'-triphosphate. GTP + S-Adenosyl-L-methionine + Reduced acceptor <=> (8S)-3',8-Cyclo-7,8-dihydroguanosine 5'-triphosphate + 5'-Deoxyadenosine + L-Methionine + Acceptor (R09394, EC 4.1.99.22). Catalysed by GTP 3',8-cyclase: moaA (BTRA_1623).
2) (8S)-3',8-Cyclo-7,8-dihydroguanosine 5'-triphosphate <=> Precursor Z. (8S)-3',8-Cyclo-7,8-dihydroguanosine 5'-triphosphate + H2O <=> Precursor Z + Diphosphate (R11372, EC 4.6.1.17). Catalysed by cyclic pyranopterin monophosphate synthase: moaC (BTRA_3363).
3) Precursor Z <=> Molybdopterin. Precursor Z + 2 Thiocarboxy-[sulfur-carrier protein] <=> Molybdopterin + 2 Sulfur-carrier protein (R09395, EC 2.8.1.12). Catalysed by molybdopterin synthase catalytic subunit: BTRA_2161.
4) Molybdopterin <=> Adenylated molybdopterin. ATP + Molybdopterin <=> Diphosphate + Adenylated molybdopterin (R09726, EC 2.7.7.75). Catalysed by molybdopterin adenylyltransferase: BTRA_1590.
5) Adenylated molybdopterin <=> Molybdoenzyme molybdenum cofactor. Adenylated molybdopterin + Molybdate <=> Molybdoenzyme molybdenum cofactor + AMP + H2O (R09735, EC 2.10.1.1). Catalysed by molybdopterin molybdotransferase: BTRA_1621, BTRA_2159.

[GDP-D-Rha4N biosynthesis, Fru-6P => GDP-D-Rha4N (module M01006, complete in this genome)]
1) D-Fructose 6-phosphate <=> D-Mannose 6-phosphate. D-Mannose 6-phosphate <=> D-Fructose 6-phosphate (R00772, EC 5.3.1.8). Catalysed by mannose-1-phosphate guanylyltransferase / mannose-6-phosphate isomerase: BTRA_1223, BTRA_55, BTRA_5596.
2) D-Mannose 6-phosphate <=> D-Mannose 1-phosphate (R01818, EC 5.4.2.8). Catalysed by phosphomannomutase / phosphoglucomutase: BTRA_1371.
3) D-Mannose 1-phosphate <=> GDP-mannose. GTP + D-Mannose 1-phosphate <=> Diphosphate + GDP-mannose (R00885, EC 2.7.7.13). Catalysed by mannose-1-phosphate guanylyltransferase / mannose-6-phosphate isomerase: BTRA_1223, BTRA_55, BTRA_5596.
4) GDP-mannose <=> GDP-4-dehydro-6-deoxy-D-mannose. GDP-mannose <=> GDP-4-dehydro-6-deoxy-D-mannose + H2O (R00888, EC 4.2.1.47). Catalysed by GDPmannose 4,6-dehydratase: gmd (BTRA_1230), gmd (BTRA_3478).
5) GDP-4-dehydro-6-deoxy-D-mannose <=> GDP-4-amino-4,6-dideoxy-alpha-D-mannose. GDP-4-amino-4,6-dideoxy-alpha-D-mannose + 2-Oxoglutarate <=> GDP-4-dehydro-6-deoxy-D-mannose + L-Glutamate (R10460, EC 2.6.1.102). Catalysed by perosamine synthetase: BTRA_4654.

[Adenine ribonucleotide biosynthesis, IMP => ADP,ATP (module M00049, complete in this genome)]
1) IMP <=> N6-(1,2-Dicarboxyethyl)-AMP. GTP + IMP + L-Aspartate <=> GDP + Orthophosphate + N6-(1,2-Dicarboxyethyl)-AMP (R01135, EC 6.3.4.4). Catalysed by adenylosuccinate synthase: purA (BTRA_2203), BTRA_4676.
2) N6-(1,2-Dicarboxyethyl)-AMP <=> AMP. N6-(1,2-Dicarboxyethyl)-AMP <=> Fumarate + AMP (R01083, EC 4.3.2.2). Catalysed by adenylosuccinate lyase: purB.
3) AMP <=> ADP. ATP + AMP <=> 2 ADP (R00127, EC 2.7.4.3). Catalysed by adenylate kinase: adk (BTRA_3278).
4) ADP <=> ATP. ATP + NDP <=> ADP + Nucleoside triphosphate (R00331, EC 2.7.4.6). Catalysed by nucleoside-diphosphate kinase: BTRA_2189.

[CMP-KDO biosynthesis, ribulose-5P => CMP-KDO (module M00063, complete in this genome)]
1) D-Ribulose 5-phosphate <=> D-Arabinose 5-phosphate. D-Arabinose 5-phosphate <=> D-Ribulose 5-phosphate (R01530, EC 5.3.1.13). Catalysed by arabinose-5-phosphate isomerase: BTRA_1261, BTRA_88.
2) D-Arabinose 5-phosphate <=> 3-Deoxy-D-manno-octulosonate 8-phosphate. 3-Deoxy-D-manno-octulosonate 8-phosphate + Orthophosphate <=> Phosphoenolpyruvate + D-Arabinose 5-phosphate + H2O (R03254, EC 2.5.1.55). Catalysed by 2-dehydro-3-deoxyphosphooctonate aldolase (KDO 8-P synthase): kdsA (BTRA_1259), kdsA (BTRA_1818).
3) 3-Deoxy-D-manno-octulosonate 8-phosphate <=> 3-Deoxy-D-manno-octulosonate. 3-Deoxy-D-manno-octulosonate 8-phosphate + H2O <=> 3-Deoxy-D-manno-octulosonate + Orthophosphate (R03350, EC 3.1.3.45). Catalysed by 3-deoxy-D-manno-octulosonate 8-phosphate phosphatase (KDO 8-P phosphatase): BTRA_1260, BTRA_89.
4) 3-Deoxy-D-manno-octulosonate <=> CMP-3-deoxy-D-manno-octulosonate. CTP + 3-Deoxy-D-manno-octulosonate <=> Diphosphate + CMP-3-deoxy-D-manno-octulosonate (R03351, EC 2.7.7.38). Catalysed by 3-deoxy-manno-octulosonate cytidylyltransferase (CMP-KDO synthetase): kdsB (BTRA_3277).

[Entner-Doudoroff pathway, glucose-6P => glyceraldehyde-3P + pyruvate (module M00008, complete in this genome)]
1) beta-D-Glucose 6-phosphate <=> D-Glucono-1,5-lactone 6-phosphate. Reaction R02736 (zwf), as in step 1 of module M00004.
2) D-Glucono-1,5-lactone 6-phosphate <=> 6-Phospho-D-gluconate. Reaction R02035 (BTRA_1452, BTRA_3031), as in step 2 of module M00004.
3) 6-Phospho-D-gluconate <=> 2-Dehydro-3-deoxy-6-phospho-D-gluconate. 6-Phospho-D-gluconate <=> 2-Dehydro-3-deoxy-6-phospho-D-gluconate + H2O (R02036, EC 4.2.1.12). Catalysed by phosphogluconate dehydratase: edd (BTRA_1118).
4) 2-Dehydro-3-deoxy-6-phospho-D-gluconate <=> D-Glyceraldehyde 3-phosphate + Pyruvate (R05605, EC 4.1.2.14). Catalysed by 2-dehydro-3-deoxyphosphogluconate aldolase / (4S)-4-hydroxy-2-oxoglutarate aldolase: eda (BTRA_1119).

[Assimilatory sulfate reduction, sulfate => H2S (module M00176, complete in this genome)]
1) Sulfate <=> Adenylyl sulfate. ATP + Sulfate <=> Diphosphate + Adenylyl sulfate (R00529, EC 2.7.7.4). Catalysed by sulfate adenylyltransferase subunit 1: cysN (BTRA_3199); sulfate adenylyltransferase subunit 2: cysD (BTRA_1932), cysD (BTRA_3200).
2) Adenylyl sulfate <=> 3'-Phosphoadenylyl sulfate. ATP + Adenylyl sulfate <=> ADP + 3'-Phosphoadenylyl sulfate (R00509, EC 2.7.1.25). Catalysed by adenylylsulfate kinase: cysC (BTRA_1734), cysC (BTRA_1916), cysC (BTRA_5502).
3) 3'-Phosphoadenylyl sulfate <=> Sulfite. Thioredoxin + 3'-Phosphoadenylyl sulfate <=> Thioredoxin disulfide + Sulfite + Adenosine 3',5'-bisphosphate (R02021, EC 1.8.4.8). Catalysed by phosphoadenosine phosphosulfate reductase: BTRA_3201.
4) Sulfite <=> Hydrogen sulfide. Hydrogen sulfide + 3 NADP+ + 3 H2O <=> Sulfite + 3 NADPH + 3 H+ (R00858, EC 1.8.1.2). Catalysed by sulfite reductase (NADPH) flavoprotein alpha-component: BTRA_3684, BTRA_4462; sulfite reductase (NADPH) hemoprotein beta-component: BTRA_3203.

[Glycine cleavage system (module M00621, complete in this genome)]
1) Glycine + Lipoylprotein <=> [Protein]-S8-aminomethyldihydrolipoyllysine + CO2 (R03425, EC 1.4.4.2). Catalysed by glycine cleavage system P protein (glycine dehydrogenase): gcvP (BTRA_628).
2) [Protein]-S8-aminomethyldihydrolipoyllysine + Tetrahydrofolate <=> Dihydrolipoylprotein + 5,10-Methylenetetrahydrofolate + Ammonia (R04125, EC 2.1.2.10). Catalysed by glycine cleavage system T protein (aminomethyltransferase): gcvT (BTRA_626).
3) Dihydrolipoylprotein <=> Lipoylprotein. Dihydrolipoylprotein + NAD+ <=> Lipoylprotein + NADH + H+ (R03815, EC 1.8.1.4). Catalysed by dihydrolipoyl dehydrogenase: lpdA.
4) From the substrate of step 2: Glycine + Tetrahydrofolate <=> Ammonia + 5,10-Methylenetetrahydrofolate. Glycine + Tetrahydrofolate + NAD+ <=> 5,10-Methylenetetrahydrofolate + Ammonia + CO2 + NADH + H+ (R01221, EC 1.4.1.27). Catalysed by glycine cleavage system P protein (glycine dehydrogenase): gcvP; dihydrolipoyl dehydrogenase: lpdA; glycine cleavage system T protein (aminomethyltransferase): gcvT; glycine cleavage system H protein: gcvH (BTRA_627).

[Catechol ortho-cleavage, catechol => 3-oxoadipate (module M00568, complete in this genome)]
1) Catechol <=> cis,cis-Muconate. Catechol + Oxygen <=> cis,cis-Muconate (R00817, EC 1.13.11.1). Catalysed by catechol 1,2-dioxygenase: catA (BTRA_5534).
2) cis,cis-Muconate <=> (S)-5-Oxo-2,5-dihydrofuran-2-acetate (R06989, EC 5.5.1.1). Catalysed by muconate cycloisomerase: catB (BTRA_5535).
3) (S)-5-Oxo-2,5-dihydrofuran-2-acetate <=> 2-Oxo-2,3-dihydrofuran-5-acetate (R06990, EC 5.3.3.4). Catalysed by muconolactone D-isomerase: catC (BTRA_5533).
